Model Exported from COBRA Toolbox (WalhoutLab/eFPA): Nitrogen metabolism
Organism: an organism or community that the file does not name
3 reactions and 8 genes.

1. RC10092, EC 4.2.1.1
   H2O + CO2 <-> H+ + Bicarbonate  (cytoplasm)
   Genes: bca-1 or bca-2 or cah-4 or cah-3 or cah-5 or cah-6 or cah-1 or cah-2

2. RM10092, EC 4.2.1.1
   H2O + CO2 <-> H+ + Bicarbonate  (mitochondrion)
   Genes: bca-1 or cah-4

3. RE10092, EC 4.2.1.1
   H2O + CO2 <-> H+ + Bicarbonate  (extracellular)
   Genes: cah-5

Genes: bca-1, bca-2, cah-4, cah-3, cah-5, cah-6, cah-1, cah-2